AGORA2 Haemophilus influenzae F3031: ROS detoxification
Organism: Haemophilus influenzae F3031
3 reactions and 3 genes.
Reactions are grouped by the subsystem they have in other AGORA2 strains.

1. Superoxide Dismutase, EC 1.15.1.1
   2 H+ + 2 superoxide → Hydrogen peroxide + O2  (cytoplasm)
   Genes: HIBPF_RS05710

2. hydrogen peroxide reductase (thioredoxin), EC 1.11.1.7
   Hydrogen peroxide + Reduced thioredoxin → 2 H2O + Oxidized thioredoxin  (cytoplasm)
   Genes: HIBPF_RS00390

3. Hydrogen-Peroxide:Hydrogen-Peroxide Oxidoreductase Ec:1.11.1.6
   2 Hydrogen peroxide → 2 H2O + O2  (cytoplasm)
   Genes: HIBPF_RS06565

Genes: HIBPF_RS05710, HIBPF_RS00390, HIBPF_RS06565